iCHO3K_cho_prod_generic_unblocked (LewisLabUCSD/iCHO3K): N-Glycan Degradation
Organism: an organism or community that the file does not name
12 reactions and 16 genes.
The model file names no subsystems; reactions are grouped by the subsystem or pathway that their identifiers have in BiGG, VMH, KEGG or MetaCyc, so a group may be only a fragment of its pathway.

1. alpha-fucosidase, extracellular
   h2o + pa6 -> l-fucose + de-fuc form of pa6  (extracellular space)
   Genes: 100756134

2. alpha-fucosidase, lysosomal
   h2o + pa6 -> l-fucose + de-fuc form of pa6  (lysosome)
   Genes: 100752441

3. glycosylasparaginase, lysosomal
   h2o + de-fuc form of pa6 -> protein-linked asparagine residue (n-glycosylation site) + de-fuc form of pa6 (w/o peptide linkage)  (lysosome)
   Genes: 100754017

4. endo-beta-N-acetylglucosaminidase, lysosomal
   h2o + de-fuc form of pa6 (w/o peptide linkage) -> n-acetyl-d-glucosamine + de-fuc, reducing glcnac removed form of pa6 (w/o peptide linkage)  (lysosome)

5. sialidase, lysosomal
   2 h2o + de-fuc, reducing glcnac removed form of pa6 (w/o peptide linkage) -> 2 n-acetylneuraminate + de-fuc, reducing glcnac removed, de-sia form of pa6 (w/o peptide linkage)  (lysosome)
   Genes: 100753973 and 100767446 and 100689373 and 100772055

6. beta-galactosidase, lysosomal
   2 h2o + de-fuc, reducing glcnac removed, de-sia form of pa6 (w/o peptide linkage) -> 2 d-galactose + de-fuc, reducing glcnac removed, de-sia, de-gal form of pa6 (w/o peptide linkage)  (lysosome)
   Genes: (100753973 and 100767446 and 100772055) or (100767446 and 100772055)

7. beta-N-acetylhexosaminidase, lysosomal
   2 h2o + de-fuc, reducing glcnac removed, de-sia, de-gal form of pa6 (w/o peptide linkage) -> 2 n-acetyl-d-glucosamine + (alpha-d-mannosyl)2-beta-d-mannosyl-n-acetylglucosamine  (lysosome)
   Genes: 100756663 or 100756951 or 100766960 or 100750552 or 100773287

8. alpha-mannosidase, lysosomal
   2 h2o + (alpha-d-mannosyl)2-beta-d-mannosyl-n-acetylglucosamine -> 2 d-mannose + beta-1,4-mannose-n-acetylglucosamine  (lysosome)
   Genes: 100766505 or 100770115

9. beta-mannosidase, lysosomal
   h2o + beta-1,4-mannose-n-acetylglucosamine -> n-acetyl-d-glucosamine + d-mannose  (lysosome)
   Genes: 103158768 or 103159932

10. glycosylasparaginase, lysosomal
   h2o + n-acetyl-beta-d-glucosaminyl-1,2-alpha-d-mannosyl-1,3-(n-acetyl-beta-d-glucosaminyl-1,2-alpha-d-mannosyl-1,6)-(n-acetyl-beta-d-glucosaminyl-1,4)-beta-d-mannosyl-1,4-n-acetyl-beta-d-glucosaminyl-r -> protein-linked asparagine residue (n-glycosylation site) + n2m2nmasn (w/o peptide linkage)  (lysosome)
   Genes: 100754017

11. endo-beta-N-acetylglucosaminidase, lysosomal
   h2o + n2m2nmasn (w/o peptide linkage) -> n-acetyl-d-glucosamine + reducing glcnac removed form of n2m2nmasn (w/o peptide)  (lysosome)

12. beta-N-acetylhexosaminidase, lysosomal
   3 h2o + reducing glcnac removed form of n2m2nmasn (w/o peptide) -> 3 n-acetyl-d-glucosamine + (alpha-d-mannosyl)2-beta-d-mannosyl-n-acetylglucosamine  (lysosome)
   Genes: 100756663 or 100756951 or 100766960 or 100750552 or 100773287